# De Novo Triacylglycerol Biosynthesis TG(24:1(15Z)/16:0/18:2(9Z,12Z)) (PW174268)

Organism: Rattus norvegicus
Category: Metabolic
Propagated by homology from PW024679

## Summary
A triglyceride (TG, triacylglycerol, TAG, or triacylglyceride) is an ester derived from glycerol and three fatty acids. Triglycerides are the main constituents of body fat in humans and other animals, as well as vegetable fat. They are also present in the blood to enable the bidirectional transference of adipose fat and blood glucose from the liver, and are a major component of human skin oils. (Wikipedia) De novo biosynthesis of triglycerides is also known as the phosphatidic acid pathway, and it is mainly associated with the liver and adipose tissue. All membrane-localized enzymes are coloured dark green in the image. First, dihydroxyacetone phosphate (or glycerone phosphate) from glycolysis is used by the cytosolic enzyme glycerol-3-phosphate dehydrogenase [NAD(+)] to synthesize sn-glycerol 3-phosphate. Second, the mitochondrial outer membrane enzyme glycerol-3-phosphate acyltransferase esterifies an acyl-group to the sn-1 position of sn-glycerol 3-phosphate to form 1-acyl-sn-glycerol 3-phosphate (lysophosphatidic acid or LPA). The next three steps are localized to the endoplasmic reticulum membrane. The enzyme 1-acyl-sn-glycerol-3-phosphate acyltransferase converts LPA into phosphatidic acid (1,2-diacyl-sn-glycerol 3-phosphate) by esterifying an acyl-group to the sn-2 position of the glycerol backbone. Next, magnesium-dependent phosphatidate phosphatase catalyzes the conversion of phosphatidic acid into diacylglycerol. Last, the enzyme diacylglycerol O-acyltransferase synthesizes triacylglycerol from diacylglycerol and a fatty acyl-CoA.

## Proteins
Glycerol-3-phosphate dehydrogenase [NAD(+)], cytoplasmic (Gpd1, Q5I0F4)

## Metabolites
Coenzyme A; DG(24:1(15Z)/16:0/0:0); Dihydroxyacetone phosphate; Glycerol 3-phosphate; Hydrogen Ion; Linoleoyl-CoA; LysoPA(24:1(15Z)/0:0); NAD; NADH; Nervonoyl-CoA; PA(24:1(15Z)/16:0); Phosphate; TG(24:1(15Z)/16:0/18:2(9Z,12Z)); Water

## Reactions among these elements
1. PA(24:1(15Z)/16:0) + Water => DG(24:1(15Z)/16:0/0:0) + Phosphate; catalysed by Phosphatidate phosphatase
2. DG(24:1(15Z)/16:0/0:0) + Linoleoyl-CoA => TG(24:1(15Z)/16:0/18:2(9Z,12Z)) + Coenzyme A; catalysed by Diacylglycerol O-acyltransferase
3. Dihydroxyacetone phosphate + NADH => Glycerol 3-phosphate + NAD; catalysed by Glycerol-3-phosphate dehydrogenase [NAD(+)], cytoplasmic
4. Nervonoyl-CoA + Glycerol 3-phosphate => Coenzyme A + LysoPA(24:1(15Z)/0:0); catalysed by Glycerol-3-phosphate acyltransferase (Gpat2)